One subsystem of SRR22360831_bin.3 (ParkinsonLab/Chicken_microbiome), a genome-scale metabolic model of an organism or community that the file does not name: 3 reactions and 1 gene.
The model file names no subsystems; reactions are grouped by the subsystem or pathway that their identifiers have in BiGG, VMH, KEGG or MetaCyc, so a group may be only a fragment of its pathway.

1. 3-Oxopropanoate:NAD+ oxidoreductase (decarboxylating, CoA-acetylating), EC 1.2.1.18
   NAD + CoA + 3-Oxopropanoate → NADH + Acetyl-CoA + CO2  (cytosol)
   Genes: k141_103231_2213_747

2. 3-Oxopropanoate:NADP+ oxidoreductase (decarboxylating, CoA-acetylating), EC 1.2.1.18
   CoA + NADP + 3-Oxopropanoate → Acetyl-CoA + NADPH + CO2  (cytosol)
   Genes: k141_103231_2213_747

3. 3-oxopropanoate:NADP+ oxidoreductase (CoA-malonylating), EC 1.2.1.18
   CoA + NADP + 3-Oxopropanoate ⇌ H+ + NADPH + Malonyl-CoA  (cytosol)
   Genes: k141_103231_2213_747

Subsystem: beta-alanine degradation II